Inositol phosphate metabolism in Saccharomyces cerevisiae S288C (part 2 of 2)
Subsystem of The Consensus Genome-Scale Metabolic Model of Yeast (vttresearch/Comp2GPR), a genome-scale metabolic model of Saccharomyces cerevisiae S288C. It holds 213 reactions and 20 genes.

- H2O + 1-phosphatidyl-1D-myo-inositol 4-phosphate (1-16:1, 2-18:1) → phosphate + 2 H+ + 1-phosphatidyl-1D-myo-inositol (1-16:1, 2-18:1) in the Golgi membrane. PI 4-P phosphatase (1-16:1, 2-18:1), Golgi membrane (EC 3.1.3.-), encoded by SAC1. PMID 22345606. model.S(1640,1847) curated (PR #222)
- H2O + 1-phosphatidyl-1D-myo-inositol 3-phosphate (1-18:0, 2-18:1) → phosphate + 2 H+ + 1-phosphatidyl-1D-myo-inositol (1-18:0, 2-18:1) in the Golgi membrane. PI 3-P phosphatase (1-18:0, 2-18:1), Golgi membrane (EC 3.1.3.-), encoded by SAC1. PMID 22345606. model.S(1640,1816) curated (PR #222)
- H+ + ATP + 1-phosphatidyl-1D-myo-inositol (1-18:0, 2-18:1) → ADP + 1-phosphatidyl-1D-myo-inositol 4-phosphate (1-18:0, 2-18:1) in the Golgi membrane. phosphatidylinositol 4-kinase (1-18:0, 2-18:1), Golgi membrane (EC 2.7.1.67), encoded by VPS34. PMID 22345606. model.S(1640,1526) curated (PR #222)
- H2O + 1-phosphatidyl-1D-myo-inositol 4-phosphate (1-18:0, 2-18:1) → phosphate + 2 H+ + 1-phosphatidyl-1D-myo-inositol (1-18:0, 2-18:1) in the Golgi membrane. PI 4-P phosphatase (1-18:0, 2-18:1), Golgi membrane (EC 3.1.3.-), encoded by SAC1. PMID 22345606. model.S(1640,1848) curated (PR #222)
- H2O + 1-phosphatidyl-1D-myo-inositol 3-phosphate (1-18:1, 2-18:1) → phosphate + 2 H+ + 1-phosphatidyl-1D-myo-inositol (1-18:1, 2-18:1) in the Golgi membrane. PI 3-P phosphatase (1-18:1, 2-18:1), Golgi membrane (EC 3.1.3.-), encoded by SAC1. PMID 22345606. model.S(1640,1817) curated (PR #222)
- H+ + ATP + 1-phosphatidyl-1D-myo-inositol (1-18:1, 2-18:1) → ADP + 1-phosphatidyl-1D-myo-inositol 4-phosphate (1-18:1, 2-18:1) in the Golgi membrane. phosphatidylinositol 4-kinase (1-18:1, 2-18:1), Golgi membrane (EC 2.7.1.67), no gene assigned. PMID 22345606. model.S(1640,1527) curated (PR #222)
- H2O + 1-phosphatidyl-1D-myo-inositol 4-phosphate (1-18:1, 2-18:1) → phosphate + 2 H+ + 1-phosphatidyl-1D-myo-inositol (1-18:1, 2-18:1) in the Golgi membrane. PI 4-P phosphatase (1-18:1, 2-18:1), Golgi membrane (EC 3.1.3.-), encoded by SAC1. PMID 22345606. model.S(1640,1849) curated (PR #222)
- H2O + 1-phosphatidyl-1D-myo-inositol 3,5-bisphosphate (1-16:0, 2-16:1) → 2 H+ + 1-phosphatidyl-1D-myo-inositol 3-phosphate (1-16:0, 2-16:1) + phosphate in the cell envelope. PI 3,5-P2 phosphatase (1-16:0, 2-16:1), cell envelope (EC 3.1.3.-, 3.1.3.36), no gene assigned. PMID 22345606. model.S(600,1850) curated (PR #222)
- H2O + 1-phosphatidyl-1D-myo-inositol 3-phosphate (1-16:0, 2-16:1) → 2 H+ + 1-phosphatidyl-1D-myo-inositol (1-16:0, 2-16:1) + phosphate in the cell envelope. PI 3-P phosphatase (1-16:0, 2-16:1), cell envelope (EC 3.1.3.-, 3.1.3.36), encoded by YMR1. PMID 22345606. model.S(600,1786) curated (PR #222)
- H+ + ATP + 1-phosphatidyl-1D-myo-inositol (1-16:0, 2-16:1) → ADP + 1-phosphatidyl-1D-myo-inositol 4-phosphate (1-16:0, 2-16:1) in the cell envelope. phosphatidylinositol 4-kinase (1-16:0, 2-16:1), cell envelope (EC 2.7.1.67), encoded by LSB6 or STT4 or TOR2 or PIK1. PMID 22345606. model.S(600,1504) curated (PR #222)
- H+ + ATP + 1-phosphatidyl-1D-myo-inositol 4-phosphate (1-16:0, 2-16:1) → ADP + 1-phosphatidyl-1D-myo-inositol 4,5-bisphosphate (1-16:0, 2-16:1) in the cell envelope. PI 4-P 5-kinase (1-16:0, 2-16:1), cell envelope (EC 2.7.1.68), encoded by MSS4. PMID 22345606. model.S(600,1552) curated (PR #222)
- 1-phosphatidyl-1D-myo-inositol 4,5-bisphosphate (1-16:0, 2-16:1) + H2O → 2 H+ + 1-phosphatidyl-1D-myo-inositol 4-phosphate (1-16:0, 2-16:1) + phosphate in the cell envelope. PI 4,5-P2 phosphatase (1-16:0, 2-16:1), cell envelope (EC 3.1.3.-, 3.1.3.36), encoded by INP52 or INP53 or INP51. PMID 22345606. model.S(600,1866) curated (PR #222)
- 1-phosphatidyl-1D-myo-inositol 4-phosphate (1-16:0, 2-16:1) + H2O → 2 H+ + 1-phosphatidyl-1D-myo-inositol (1-16:0, 2-16:1) + phosphate in the cell envelope. PI 4-P phosphatase (1-16:0, 2-16:1), cell envelope (EC 3.1.3.-, 3.1.3.36), no gene assigned. PMID 22345606. model.S(600,1818) curated (PR #222)
- H2O + 1-phosphatidyl-1D-myo-inositol 3,5-bisphosphate (1-16:1, 2-16:1) → 2 H+ + phosphate + 1-phosphatidyl-1D-myo-inositol 3-phosphate (1-16:1, 2-16:1) in the cell envelope. PI 3,5-P2 phosphatase (1-16:1, 2-16:1), cell envelope (EC 3.1.3.-, 3.1.3.36), no gene assigned. PMID 22345606. model.S(600,1851) curated (PR #222)
- H2O + 1-phosphatidyl-1D-myo-inositol 3-phosphate (1-16:1, 2-16:1) → 2 H+ + 1-phosphatidyl-1D-myo-inositol (1-16:1, 2-16:1) + phosphate in the cell envelope. PI 3-P phosphatase (1-16:1, 2-16:1), cell envelope (EC 3.1.3.-, 3.1.3.36), encoded by YMR1. PMID 22345606. model.S(600,1787) curated (PR #222)
- H+ + ATP + 1-phosphatidyl-1D-myo-inositol (1-16:1, 2-16:1) → ADP + 1-phosphatidyl-1D-myo-inositol 4-phosphate (1-16:1, 2-16:1) in the cell envelope. phosphatidylinositol 4-kinase (1-16:1, 2-16:1), cell envelope (EC 2.7.1.67), encoded by LSB6 or STT4 or TOR2 or PIK1. PMID 22345606. model.S(600,1505) curated (PR #222)
- H+ + ATP + 1-phosphatidyl-1D-myo-inositol 4-phosphate (1-16:1, 2-16:1) → ADP + 1-phosphatidyl-1D-myo-inositol 4,5-bisphosphate (1-16:1, 2-16:1) in the cell envelope. PI 4-P 5-kinase (1-16:1, 2-16:1), cell envelope (EC 2.7.1.68), encoded by MSS4. PMID 22345606. model.S(600,1553) curated (PR #222)
- 1-phosphatidyl-1D-myo-inositol 4,5-bisphosphate (1-16:1, 2-16:1) + H2O → 2 H+ + 1-phosphatidyl-1D-myo-inositol 4-phosphate (1-16:1, 2-16:1) + phosphate in the cell envelope. PI 4,5-P2 phosphatase (1-16:1, 2-16:1), cell envelope (EC 3.1.3.-, 3.1.3.36), encoded by INP52 or INP53 or INP51. PMID 22345606. model.S(600,1867) curated (PR #222)
- 1-phosphatidyl-1D-myo-inositol 4-phosphate (1-16:1, 2-16:1) + H2O → 2 H+ + 1-phosphatidyl-1D-myo-inositol (1-16:1, 2-16:1) + phosphate in the cell envelope. PI 4-P phosphatase (1-16:1, 2-16:1), cell envelope (EC 3.1.3.-, 3.1.3.36), no gene assigned. PMID 22345606. model.S(600,1819) curated (PR #222)
- H2O + 1-phosphatidyl-1D-myo-inositol 3,5-bisphosphate (1-18:0, 2-16:1) → 2 H+ + phosphate + 1-phosphatidyl-1D-myo-inositol 3-phosphate (1-18:0, 2-16:1) in the cell envelope. PI 3,5-P2 phosphatase (1-18:0, 2-16:1), cell envelope (EC 3.1.3.-, 3.1.3.36), no gene assigned. PMID 22345606. model.S(600,1852) curated (PR #222)
- H2O + 1-phosphatidyl-1D-myo-inositol 3-phosphate (1-18:0, 2-16:1) → 2 H+ + 1-phosphatidyl-1D-myo-inositol (1-18:0, 2-16:1) + phosphate in the cell envelope. PI 3-P phosphatase (1-18:0, 2-16:1), cell envelope (EC 3.1.3.-, 3.1.3.36), encoded by YMR1. PMID 22345606. model.S(600,1788) curated (PR #222)
- H+ + ATP + 1-phosphatidyl-1D-myo-inositol (1-18:0, 2-16:1) → ADP + 1-phosphatidyl-1D-myo-inositol 4-phosphate (1-18:0, 2-16:1) in the cell envelope. phosphatidylinositol 4-kinase (1-18:0, 2-16:1), cell envelope (EC 2.7.1.67), encoded by LSB6 or STT4 or TOR2 or PIK1. PMID 22345606. model.S(600,1506) curated (PR #222)
- H+ + ATP + 1-phosphatidyl-1D-myo-inositol 4-phosphate (1-18:0, 2-16:1) → ADP + 1-phosphatidyl-1D-myo-inositol 4,5-bisphosphate (1-18:0, 2-16:1) in the cell envelope. PI 4-P 5-kinase (1-18:0, 2-16:1), cell envelope (EC 2.7.1.68), encoded by MSS4. PMID 22345606. model.S(600,1554) curated (PR #222)
- 1-phosphatidyl-1D-myo-inositol 4,5-bisphosphate (1-18:0, 2-16:1) + H2O → 2 H+ + 1-phosphatidyl-1D-myo-inositol 4-phosphate (1-18:0, 2-16:1) + phosphate in the cell envelope. PI 4,5-P2 phosphatase (1-18:0, 2-16:1), cell envelope (EC 3.1.3.-, 3.1.3.36), encoded by INP52 or INP53 or INP51. PMID 22345606. model.S(600,1868) curated (PR #222)
- 1-phosphatidyl-1D-myo-inositol 4-phosphate (1-18:0, 2-16:1) + H2O → 2 H+ + 1-phosphatidyl-1D-myo-inositol (1-18:0, 2-16:1) + phosphate in the cell envelope. PI 4-P phosphatase (1-18:0, 2-16:1), cell envelope (EC 3.1.3.-, 3.1.3.36), no gene assigned. PMID 22345606. model.S(600,1820) curated (PR #222)
- H2O + 1-phosphatidyl-1D-myo-inositol 3,5-bisphosphate (1-18:1, 2-16:1) → 2 H+ + phosphate + 1-phosphatidyl-1D-myo-inositol 3-phosphate (1-18:1, 2-16:1) in the cell envelope. PI 3,5-P2 phosphatase (1-18:1, 2-16:1), cell envelope (EC 3.1.3.-, 3.1.3.36), no gene assigned. PMID 22345606. model.S(600,1853) curated (PR #222)
- H2O + 1-phosphatidyl-1D-myo-inositol 3-phosphate (1-18:1, 2-16:1) → 2 H+ + 1-phosphatidyl-1D-myo-inositol (1-18:1, 2-16:1) + phosphate in the cell envelope. PI 3-P phosphatase (1-18:1, 2-16:1), cell envelope (EC 3.1.3.-, 3.1.3.36), encoded by YMR1. PMID 22345606. model.S(600,1789) curated (PR #222)
- H+ + ATP + 1-phosphatidyl-1D-myo-inositol (1-18:1, 2-16:1) → ADP + 1-phosphatidyl-1D-myo-inositol 4-phosphate (1-18:1, 2-16:1) in the cell envelope. phosphatidylinositol 4-kinase (1-18:1, 2-16:1), cell envelope (EC 2.7.1.67), encoded by LSB6 or STT4 or TOR2 or PIK1. PMID 22345606. model.S(600,1507) curated (PR #222)
- H+ + ATP + 1-phosphatidyl-1D-myo-inositol 4-phosphate (1-18:1, 2-16:1) → ADP + 1-phosphatidyl-1D-myo-inositol 4,5-bisphosphate (1-18:1, 2-16:1) in the cell envelope. PI 4-P 5-kinase (1-18:1, 2-16:1), cell envelope (EC 2.7.1.68), encoded by MSS4. PMID 22345606. model.S(600,1555) curated (PR #222)
- 1-phosphatidyl-1D-myo-inositol 4,5-bisphosphate (1-18:1, 2-16:1) + H2O → 2 H+ + 1-phosphatidyl-1D-myo-inositol 4-phosphate (1-18:1, 2-16:1) + phosphate in the cell envelope. PI 4,5-P2 phosphatase (1-18:1, 2-16:1), cell envelope (EC 3.1.3.-, 3.1.3.36), encoded by INP52 or INP53 or INP51. PMID 22345606. model.S(600,1869) curated (PR #222)
- 1-phosphatidyl-1D-myo-inositol 4-phosphate (1-18:1, 2-16:1) + H2O → 2 H+ + 1-phosphatidyl-1D-myo-inositol (1-18:1, 2-16:1) + phosphate in the cell envelope. PI 4-P phosphatase (1-18:1, 2-16:1), cell envelope (EC 3.1.3.-, 3.1.3.36), no gene assigned. PMID 22345606. model.S(600,1821) curated (PR #222)
- H2O + 1-phosphatidyl-1D-myo-inositol 3,5-bisphosphate (1-16:0, 2-18:1) → 2 H+ + phosphate + 1-phosphatidyl-1D-myo-inositol 3-phosphate (1-16:0, 2-18:1) in the cell envelope. PI 3,5-P2 phosphatase (1-16:0, 2-18:1), cell envelope (EC 3.1.3.-, 3.1.3.36), no gene assigned. PMID 22345606. model.S(600,1854) curated (PR #222)
- H2O + 1-phosphatidyl-1D-myo-inositol 3-phosphate (1-16:0, 2-18:1) → 2 H+ + 1-phosphatidyl-1D-myo-inositol (1-16:0, 2-18:1) + phosphate in the cell envelope. PI 3-P phosphatase (1-16:0, 2-18:1), cell envelope (EC 3.1.3.-, 3.1.3.36), encoded by YMR1. PMID 22345606. model.S(600,1790) curated (PR #222)
- H+ + ATP + 1-phosphatidyl-1D-myo-inositol (1-16:0, 2-18:1) → ADP + 1-phosphatidyl-1D-myo-inositol 4-phosphate (1-16:0, 2-18:1) in the cell envelope. phosphatidylinositol 4-kinase (1-16:0, 2-18:1), cell envelope (EC 2.7.1.67), encoded by STT4 or TOR2 or PIK1 or LSB6 or VPS34. PMID 22345606. model.S(600,1508) curated (PR #222)
- H+ + ATP + 1-phosphatidyl-1D-myo-inositol 4-phosphate (1-16:0, 2-18:1) → ADP + 1-phosphatidyl-1D-myo-inositol 4,5-bisphosphate (1-16:0, 2-18:1) in the cell envelope. PI 4-P 5-kinase (1-16:0, 2-18:1), cell envelope (EC 2.7.1.68), encoded by MSS4. PMID 22345606. model.S(600,1556) curated (PR #222)
- 1-phosphatidyl-1D-myo-inositol 4,5-bisphosphate (1-16:0, 2-18:1) + H2O → 2 H+ + 1-phosphatidyl-1D-myo-inositol 4-phosphate (1-16:0, 2-18:1) + phosphate in the cell envelope. PI 4,5-P2 phosphatase (1-16:0, 2-18:1), cell envelope (EC 3.1.3.-, 3.1.3.36), encoded by INP52 or INP53 or INP51. PMID 22345606. model.S(600,1870) curated (PR #222)
- 1-phosphatidyl-1D-myo-inositol 4-phosphate (1-16:0, 2-18:1) + H2O → 2 H+ + 1-phosphatidyl-1D-myo-inositol (1-16:0, 2-18:1) + phosphate in the cell envelope. PI 4-P phosphatase (1-16:0, 2-18:1), cell envelope (EC 3.1.3.-, 3.1.3.36), encoded by YMR1. PMID 22345606. model.S(600,1822) curated (PR #222)
- H2O + 1-phosphatidyl-1D-myo-inositol 3,5-bisphosphate (1-16:1, 2-18:1) → 2 H+ + phosphate + 1-phosphatidyl-1D-myo-inositol 3-phosphate (1-16:1, 2-18:1) in the cell envelope. PI 3,5-P2 phosphatase (1-16:1, 2-18:1), cell envelope (EC 3.1.3.-, 3.1.3.36), no gene assigned. PMID 22345606. model.S(600,1855) curated (PR #222)
- H2O + 1-phosphatidyl-1D-myo-inositol 3-phosphate (1-16:1, 2-18:1) → 2 H+ + 1-phosphatidyl-1D-myo-inositol (1-16:1, 2-18:1) + phosphate in the cell envelope. PI 3-P phosphatase (1-16:1, 2-18:1), cell envelope (EC 3.1.3.-, 3.1.3.36), encoded by YMR1. PMID 22345606. model.S(600,1791) curated (PR #222)
- H+ + ATP + 1-phosphatidyl-1D-myo-inositol (1-16:1, 2-18:1) → ADP + 1-phosphatidyl-1D-myo-inositol 4-phosphate (1-16:1, 2-18:1) in the cell envelope. phosphatidylinositol 4-kinase (1-16:1, 2-18:1), cell envelope (EC 2.7.1.67), encoded by LSB6 or STT4 or TOR2 or PIK1. PMID 22345606. model.S(600,1509) curated (PR #222)
- H+ + ATP + 1-phosphatidyl-1D-myo-inositol 4-phosphate (1-16:1, 2-18:1) → ADP + 1-phosphatidyl-1D-myo-inositol 4,5-bisphosphate (1-16:1, 2-18:1) in the cell envelope. PI 4-P 5-kinase (1-16:1, 2-18:1), cell envelope (EC 2.7.1.68), encoded by MSS4. PMID 22345606. model.S(600,1557) curated (PR #222)
- 1-phosphatidyl-1D-myo-inositol 4,5-bisphosphate (1-16:1, 2-18:1) + H2O → 2 H+ + 1-phosphatidyl-1D-myo-inositol 4-phosphate (1-16:1, 2-18:1) + phosphate in the cell envelope. PI 4,5-P2 phosphatase (1-16:1, 2-18:1), cell envelope (EC 3.1.3.-, 3.1.3.36), encoded by INP52 or INP53 or INP51. PMID 22345606. model.S(600,1871) curated (PR #222)
- 1-phosphatidyl-1D-myo-inositol 4-phosphate (1-16:1, 2-18:1) + H2O → 2 H+ + 1-phosphatidyl-1D-myo-inositol (1-16:1, 2-18:1) + phosphate in the cell envelope. PI 4-P phosphatase (1-16:1, 2-18:1), cell envelope (EC 3.1.3.-, 3.1.3.36), no gene assigned. PMID 22345606. model.S(600,1823) curated (PR #222)
- H2O + 1-phosphatidyl-1D-myo-inositol 3,5-bisphosphate (1-18:0, 2-18:1) → 2 H+ + phosphate + 1-phosphatidyl-1D-myo-inositol 3-phosphate (1-18:0, 2-18:1) in the cell envelope. PI 3,5-P2 phosphatase (1-18:0, 2-18:1), cell envelope (EC 3.1.3.-, 3.1.3.36), no gene assigned. PMID 22345606. model.S(600,1856) curated (PR #222)
- H2O + 1-phosphatidyl-1D-myo-inositol 3-phosphate (1-18:0, 2-18:1) → 2 H+ + 1-phosphatidyl-1D-myo-inositol (1-18:0, 2-18:1) + phosphate in the cell envelope. PI 3-P phosphatase (1-18:0, 2-18:1), cell envelope (EC 3.1.3.-, 3.1.3.36), encoded by YMR1. PMID 22345606. model.S(600,1792) curated (PR #222)
- H+ + ATP + 1-phosphatidyl-1D-myo-inositol (1-18:0, 2-18:1) → ADP + 1-phosphatidyl-1D-myo-inositol 4-phosphate (1-18:0, 2-18:1) in the cell envelope. phosphatidylinositol 4-kinase (1-18:0, 2-18:1), cell envelope (EC 2.7.1.67), encoded by STT4 or TOR2 or PIK1 or LSB6 or VPS34. PMID 22345606. model.S(600,1510) curated (PR #222)
- H+ + ATP + 1-phosphatidyl-1D-myo-inositol 4-phosphate (1-18:0, 2-18:1) → ADP + 1-phosphatidyl-1D-myo-inositol 4,5-bisphosphate (1-18:0, 2-18:1) in the cell envelope. PI 4-P 5-kinase (1-18:0, 2-18:1), cell envelope (EC 2.7.1.68), encoded by MSS4. PMID 22345606. model.S(600,1558) curated (PR #222)
- 1-phosphatidyl-1D-myo-inositol 4,5-bisphosphate (1-18:0, 2-18:1) + H2O → 2 H+ + 1-phosphatidyl-1D-myo-inositol 4-phosphate (1-18:0, 2-18:1) + phosphate in the cell envelope. PI 4,5-P2 phosphatase (1-18:0, 2-18:1), cell envelope (EC 3.1.3.-, 3.1.3.36), encoded by INP52 or INP53 or INP51. PMID 22345606. model.S(600,1872) curated (PR #222)
- 1-phosphatidyl-1D-myo-inositol 4-phosphate (1-18:0, 2-18:1) + H2O → 2 H+ + 1-phosphatidyl-1D-myo-inositol (1-18:0, 2-18:1) + phosphate in the cell envelope. PI 4-P phosphatase (1-18:0, 2-18:1), cell envelope (EC 3.1.3.-, 3.1.3.36), encoded by YMR1. PMID 22345606. model.S(600,1824) curated (PR #222)
- H2O + 1-phosphatidyl-1D-myo-inositol 3,5-bisphosphate (1-18:1, 2-18:1) → 2 H+ + phosphate + 1-phosphatidyl-1D-myo-inositol 3-phosphate (1-18:1, 2-18:1) in the cell envelope. PI 3,5-P2 phosphatase (1-18:1, 2-18:1), cell envelope (EC 3.1.3.-, 3.1.3.36), no gene assigned. PMID 22345606. model.S(600,1857) curated (PR #222)
- H2O + 1-phosphatidyl-1D-myo-inositol 3-phosphate (1-18:1, 2-18:1) → 2 H+ + 1-phosphatidyl-1D-myo-inositol (1-18:1, 2-18:1) + phosphate in the cell envelope. PI 3-P phosphatase (1-18:1, 2-18:1), cell envelope (EC 3.1.3.-, 3.1.3.36), encoded by YMR1. PMID 22345606. model.S(600,1793) curated (PR #222)
- H+ + ATP + 1-phosphatidyl-1D-myo-inositol (1-18:1, 2-18:1) → ADP + 1-phosphatidyl-1D-myo-inositol 4-phosphate (1-18:1, 2-18:1) in the cell envelope. phosphatidylinositol 4-kinase (1-18:1, 2-18:1), cell envelope (EC 2.7.1.67), encoded by LSB6 or STT4 or TOR2 or PIK1. PMID 22345606. model.S(600,1511) curated (PR #222)
- H+ + ATP + 1-phosphatidyl-1D-myo-inositol 4-phosphate (1-18:1, 2-18:1) → ADP + 1-phosphatidyl-1D-myo-inositol 4,5-bisphosphate (1-18:1, 2-18:1) in the cell envelope. PI 4-P 5-kinase (1-18:1, 2-18:1), cell envelope (EC 2.7.1.68), encoded by MSS4. PMID 22345606. model.S(600,1559) curated (PR #222)
- 1-phosphatidyl-1D-myo-inositol 4,5-bisphosphate (1-18:1, 2-18:1) + H2O → 2 H+ + 1-phosphatidyl-1D-myo-inositol 4-phosphate (1-18:1, 2-18:1) + phosphate in the cell envelope. PI 4,5-P2 phosphatase (1-18:1, 2-18:1), cell envelope (EC 3.1.3.-, 3.1.3.36), encoded by INP52 or INP53 or INP51. PMID 22345606. model.S(600,1873) curated (PR #222)
- 1-phosphatidyl-1D-myo-inositol 4-phosphate (1-18:1, 2-18:1) + H2O → 2 H+ + 1-phosphatidyl-1D-myo-inositol (1-18:1, 2-18:1) + phosphate in the cell envelope. PI 4-P phosphatase (1-18:1, 2-18:1), cell envelope (EC 3.1.3.-, 3.1.3.36), no gene assigned. PMID 22345606. model.S(600,1825) curated (PR #222)
- H2O + 1-phosphatidyl-1D-myo-inositol 3,5-bisphosphate (1-16:0, 2-16:1) → 2 H+ + phosphate + 1-phosphatidyl-1D-myo-inositol 3-phosphate (1-16:0, 2-16:1) in the cytoplasm. PI 3,5-P2 phosphatase (1-16:0, 2-16:1), cytoplasm (EC 3.1.3.-, 3.1.3.36), no gene assigned. PMID 22345606. model.S(601,1858) curated (PR #222)
- H2O + 1-phosphatidyl-1D-myo-inositol 3-phosphate (1-16:0, 2-16:1) → 2 H+ + phosphate + 1-phosphatidyl-1D-myo-inositol (1-16:0, 2-16:1) in the cytoplasm. PI 3-P phosphatase (1-16:0, 2-16:1), cytoplasm (EC 3.1.3.-, 3.1.3.36, 3.1.3.64), encoded by YMR1 or SAC1. PMID 22345606. model.S(601,1794) curated (PR #222)
- H2O + 1-phosphatidyl-1D-myo-inositol 3,5-bisphosphate (1-16:1, 2-16:1) → 2 H+ + phosphate + 1-phosphatidyl-1D-myo-inositol 3-phosphate (1-16:1, 2-16:1) in the cytoplasm. PI 3,5-P2 phosphatase (1-16:1, 2-16:1), cytoplasm (EC 3.1.3.-, 3.1.3.36), no gene assigned. PMID 22345606. model.S(601,1859) curated (PR #222)
- H2O + 1-phosphatidyl-1D-myo-inositol 3-phosphate (1-16:1, 2-16:1) → 2 H+ + phosphate + 1-phosphatidyl-1D-myo-inositol (1-16:1, 2-16:1) in the cytoplasm. PI 3-P phosphatase (1-16:1, 2-16:1), cytoplasm (EC 3.1.3.-, 3.1.3.36, 3.1.3.64), encoded by YMR1 or SAC1. PMID 22345606. model.S(601,1795) curated (PR #222)
- H2O + 1-phosphatidyl-1D-myo-inositol 3,5-bisphosphate (1-18:0, 2-16:1) → 2 H+ + phosphate + 1-phosphatidyl-1D-myo-inositol 3-phosphate (1-18:0, 2-16:1) in the cytoplasm. PI 3,5-P2 phosphatase (1-18:0, 2-16:1), cytoplasm (EC 3.1.3.-, 3.1.3.36), no gene assigned. PMID 22345606. model.S(601,1860) curated (PR #222)
- H2O + 1-phosphatidyl-1D-myo-inositol 3-phosphate (1-18:0, 2-16:1) → 2 H+ + phosphate + 1-phosphatidyl-1D-myo-inositol (1-18:0, 2-16:1) in the cytoplasm. PI 3-P phosphatase (1-18:0, 2-16:1), cytoplasm (EC 3.1.3.-, 3.1.3.36, 3.1.3.64), encoded by YMR1 or SAC1. PMID 22345606. model.S(601,1796) curated (PR #222)
- H2O + 1-phosphatidyl-1D-myo-inositol 3,5-bisphosphate (1-18:1, 2-16:1) → 2 H+ + phosphate + 1-phosphatidyl-1D-myo-inositol 3-phosphate (1-18:1, 2-16:1) in the cytoplasm. PI 3,5-P2 phosphatase (1-18:1, 2-16:1), cytoplasm (EC 3.1.3.-, 3.1.3.36), no gene assigned. PMID 22345606. model.S(601,1861) curated (PR #222)
- H2O + 1-phosphatidyl-1D-myo-inositol 3-phosphate (1-18:1, 2-16:1) → 2 H+ + phosphate + 1-phosphatidyl-1D-myo-inositol (1-18:1, 2-16:1) in the cytoplasm. PI 3-P phosphatase (1-18:1, 2-16:1), cytoplasm (EC 3.1.3.-, 3.1.3.36, 3.1.3.64), encoded by YMR1 or SAC1. PMID 22345606. model.S(601,1797) curated (PR #222)
- H2O + 1-phosphatidyl-1D-myo-inositol 3,5-bisphosphate (1-16:0, 2-18:1) → 2 H+ + phosphate + 1-phosphatidyl-1D-myo-inositol 3-phosphate (1-16:0, 2-18:1) in the cytoplasm. PI 3,5-P2 phosphatase (1-16:0, 2-18:1), cytoplasm (EC 3.1.3.-, 3.1.3.36), no gene assigned. PMID 22345606. model.S(601,1862) curated (PR #222)
- H2O + 1-phosphatidyl-1D-myo-inositol 3-phosphate (1-16:0, 2-18:1) → 2 H+ + phosphate + 1-phosphatidyl-1D-myo-inositol (1-16:0, 2-18:1) in the cytoplasm. PI 3-P phosphatase (1-16:0, 2-18:1), cytoplasm (EC 3.1.3.-, 3.1.3.36, 3.1.3.64), encoded by YMR1 or SAC1. PMID 22345606. model.S(601,1798) curated (PR #222)
- H2O + 1-phosphatidyl-1D-myo-inositol 3,5-bisphosphate (1-16:1, 2-18:1) → 2 H+ + phosphate + 1-phosphatidyl-1D-myo-inositol 3-phosphate (1-16:1, 2-18:1) in the cytoplasm. PI 3,5-P2 phosphatase (1-16:1, 2-18:1), cytoplasm (EC 3.1.3.-, 3.1.3.36), no gene assigned. PMID 22345606. model.S(601,1863) curated (PR #222)
- H2O + 1-phosphatidyl-1D-myo-inositol 3-phosphate (1-16:1, 2-18:1) → 2 H+ + phosphate + 1-phosphatidyl-1D-myo-inositol (1-16:1, 2-18:1) in the cytoplasm. PI 3-P phosphatase (1-16:1, 2-18:1), cytoplasm (EC 3.1.3.-, 3.1.3.36, 3.1.3.64), encoded by YMR1 or SAC1. PMID 22345606. model.S(601,1799) curated (PR #222)
- H2O + 1-phosphatidyl-1D-myo-inositol 3,5-bisphosphate (1-18:0, 2-18:1) → 2 H+ + phosphate + 1-phosphatidyl-1D-myo-inositol 3-phosphate (1-18:0, 2-18:1) in the cytoplasm. PI 3,5-P2 phosphatase (1-18:0, 2-18:1), cytoplasm (EC 3.1.3.-, 3.1.3.36), no gene assigned. PMID 22345606. model.S(601,1864) curated (PR #222)
- H2O + 1-phosphatidyl-1D-myo-inositol 3-phosphate (1-18:0, 2-18:1) → 2 H+ + phosphate + 1-phosphatidyl-1D-myo-inositol (1-18:0, 2-18:1) in the cytoplasm. PI 3-P phosphatase (1-18:0, 2-18:1), cytoplasm (EC 3.1.3.-, 3.1.3.36, 3.1.3.64), encoded by YMR1 or SAC1. PMID 22345606. model.S(601,1800) curated (PR #222)
- H2O + 1-phosphatidyl-1D-myo-inositol 3,5-bisphosphate (1-18:1, 2-18:1) → 2 H+ + phosphate + 1-phosphatidyl-1D-myo-inositol 3-phosphate (1-18:1, 2-18:1) in the cytoplasm. PI 3,5-P2 phosphatase (1-18:1, 2-18:1), cytoplasm (EC 3.1.3.-, 3.1.3.36), no gene assigned. PMID 22345606. model.S(601,1865) curated (PR #222)
- H2O + 1-phosphatidyl-1D-myo-inositol 3-phosphate (1-18:1, 2-18:1) → 2 H+ + phosphate + 1-phosphatidyl-1D-myo-inositol (1-18:1, 2-18:1) in the cytoplasm. PI 3-P phosphatase (1-18:1, 2-18:1), cytoplasm (EC 3.1.3.-, 3.1.3.36, 3.1.3.64), encoded by YMR1 or SAC1. PMID 22345606. model.S(601,1801) curated (PR #222)
- H2O + 1-phosphatidyl-1D-myo-inositol 4,5-bisphosphate (1-16:0, 2-16:1) → 2 H+ + phosphate + 1-phosphatidyl-1D-myo-inositol 4-phosphate (1-16:0, 2-16:1) in the cytoplasm. PI 4,5-P2 phosphatase (1-16:0, 2-16:1), cytoplasm (EC 3.1.3.-, 3.1.3.36), encoded by INP52 or INP53 or INP51. PMID 22345606. model.S(601,1874) curated (PR #222)
- H2O + 1-phosphatidyl-1D-myo-inositol 4-phosphate (1-16:0, 2-16:1) → 2 H+ + phosphate + 1-phosphatidyl-1D-myo-inositol (1-16:0, 2-16:1) in the cytoplasm. PI 4-P phosphatase (1-16:0, 2-16:1), cytoplasm (EC 3.1.3.-, 3.1.3.36), no gene assigned. PMID 22345606. model.S(601,1826) curated (PR #222)
- H2O + 1-phosphatidyl-1D-myo-inositol 4,5-bisphosphate (1-16:1, 2-16:1) → 2 H+ + phosphate + 1-phosphatidyl-1D-myo-inositol 4-phosphate (1-16:1, 2-16:1) in the cytoplasm. PI 4,5-P2 phosphatase (1-16:1, 2-16:1), cytoplasm (EC 3.1.3.-, 3.1.3.36), encoded by INP52 or INP53 or INP51. PMID 22345606. model.S(601,1875) curated (PR #222)
- H2O + 1-phosphatidyl-1D-myo-inositol 4-phosphate (1-16:1, 2-16:1) → 2 H+ + phosphate + 1-phosphatidyl-1D-myo-inositol (1-16:1, 2-16:1) in the cytoplasm. PI 4-P phosphatase (1-16:1, 2-16:1), cytoplasm (EC 3.1.3.-, 3.1.3.36), no gene assigned. PMID 22345606. model.S(601,1827) curated (PR #222)
- H2O + 1-phosphatidyl-1D-myo-inositol 4,5-bisphosphate (1-18:0, 2-16:1) → 2 H+ + phosphate + 1-phosphatidyl-1D-myo-inositol 4-phosphate (1-18:0, 2-16:1) in the cytoplasm. PI 4,5-P2 phosphatase (1-18:0, 2-16:1), cytoplasm (EC 3.1.3.-, 3.1.3.36), encoded by INP52 or INP53 or INP51. PMID 22345606. model.S(601,1876) curated (PR #222)
- H2O + 1-phosphatidyl-1D-myo-inositol 4-phosphate (1-18:0, 2-16:1) → 2 H+ + phosphate + 1-phosphatidyl-1D-myo-inositol (1-18:0, 2-16:1) in the cytoplasm. PI 4-P phosphatase (1-18:0, 2-16:1), cytoplasm (EC 3.1.3.-, 3.1.3.36), encoded by SAC1. PMID 22345606. model.S(601,1828) curated (PR #222)
- H2O + 1-phosphatidyl-1D-myo-inositol 4,5-bisphosphate (1-18:1, 2-16:1) → 2 H+ + phosphate + 1-phosphatidyl-1D-myo-inositol 4-phosphate (1-18:1, 2-16:1) in the cytoplasm. PI 4,5-P2 phosphatase (1-18:1, 2-16:1), cytoplasm (EC 3.1.3.-, 3.1.3.36), encoded by INP52 or INP53 or INP51. PMID 22345606. model.S(601,1877) curated (PR #222)
- H2O + 1-phosphatidyl-1D-myo-inositol 4-phosphate (1-18:1, 2-16:1) → 2 H+ + phosphate + 1-phosphatidyl-1D-myo-inositol (1-18:1, 2-16:1) in the cytoplasm. PI 4-P phosphatase (1-18:1, 2-16:1), cytoplasm (EC 3.1.3.-, 3.1.3.36), encoded by SAC1. PMID 22345606. model.S(601,1829) curated (PR #222)
- H2O + 1-phosphatidyl-1D-myo-inositol 4,5-bisphosphate (1-16:0, 2-18:1) → 2 H+ + phosphate + 1-phosphatidyl-1D-myo-inositol 4-phosphate (1-16:0, 2-18:1) in the cytoplasm. PI 4,5-P2 phosphatase (1-16:0, 2-18:1), cytoplasm (EC 3.1.3.-, 3.1.3.36), encoded by INP52 or INP53 or INP51. PMID 22345606. model.S(601,1878) curated (PR #222)
- H2O + 1-phosphatidyl-1D-myo-inositol 4-phosphate (1-16:0, 2-18:1) → 2 H+ + phosphate + 1-phosphatidyl-1D-myo-inositol (1-16:0, 2-18:1) in the cytoplasm. PI 4-P phosphatase (1-16:0, 2-18:1), cytoplasm (EC 3.1.3.-, 3.1.3.36), encoded by YMR1 or SAC1. PMID 22345606. model.S(601,1830) curated (PR #222)
- H2O + 1-phosphatidyl-1D-myo-inositol 4,5-bisphosphate (1-16:1, 2-18:1) → 2 H+ + phosphate + 1-phosphatidyl-1D-myo-inositol 4-phosphate (1-16:1, 2-18:1) in the cytoplasm. PI 4,5-P2 phosphatase (1-16:1, 2-18:1), cytoplasm (EC 3.1.3.-, 3.1.3.36), encoded by INP52 or INP53 or INP51. PMID 22345606. model.S(601,1879) curated (PR #222)
- H2O + 1-phosphatidyl-1D-myo-inositol 4-phosphate (1-16:1, 2-18:1) → 2 H+ + phosphate + 1-phosphatidyl-1D-myo-inositol (1-16:1, 2-18:1) in the cytoplasm. PI 4-P phosphatase (1-16:1, 2-18:1), cytoplasm (EC 3.1.3.-, 3.1.3.36), encoded by SAC1. PMID 22345606. model.S(601,1831) curated (PR #222)
- H2O + 1-phosphatidyl-1D-myo-inositol 4,5-bisphosphate (1-18:0, 2-18:1) → 2 H+ + phosphate + 1-phosphatidyl-1D-myo-inositol 4-phosphate (1-18:0, 2-18:1) in the cytoplasm. PI 4,5-P2 phosphatase (1-18:0, 2-18:1), cytoplasm (EC 3.1.3.-, 3.1.3.36), encoded by INP52 or INP53 or INP51. PMID 22345606. model.S(601,1880) curated (PR #222)
- H2O + 1-phosphatidyl-1D-myo-inositol 4-phosphate (1-18:0, 2-18:1) → 2 H+ + phosphate + 1-phosphatidyl-1D-myo-inositol (1-18:0, 2-18:1) in the cytoplasm. PI 4-P phosphatase (1-18:0, 2-18:1), cytoplasm (EC 3.1.3.-, 3.1.3.36), encoded by YMR1 or SAC1. PMID 22345606. model.S(601,1832) curated (PR #222)
- H2O + 1-phosphatidyl-1D-myo-inositol 4,5-bisphosphate (1-18:1, 2-18:1) → 2 H+ + phosphate + 1-phosphatidyl-1D-myo-inositol 4-phosphate (1-18:1, 2-18:1) in the cytoplasm. PI 4,5-P2 phosphatase (1-18:1, 2-18:1), cytoplasm (EC 3.1.3.-, 3.1.3.36), encoded by INP52 or INP53 or INP51. PMID 22345606. model.S(601,1881) curated (PR #222)
- H2O + 1-phosphatidyl-1D-myo-inositol 4-phosphate (1-18:1, 2-18:1) → 2 H+ + phosphate + 1-phosphatidyl-1D-myo-inositol (1-18:1, 2-18:1) in the cytoplasm. PI 4-P phosphatase (1-18:1, 2-18:1), cytoplasm (EC 3.1.3.-, 3.1.3.36), encoded by SAC1. PMID 22345606. model.S(601,1833) curated (PR #222)
- H2O + 1-phosphatidyl-1D-myo-inositol 4,5-bisphosphate (1-16:0, 2-16:1) → 2 H+ + phosphate + 1-phosphatidyl-1D-myo-inositol 4-phosphate (1-16:0, 2-16:1) in the endoplasmic reticulum membrane. PI 4,5-P2 phosphatase (1-16:0, 2-16:1), ER membrane (EC 3.1.3.36), encoded by INP54. PMID 22345606. model.S(1281,1882) curated (PR #222)
- H2O + 1-phosphatidyl-1D-myo-inositol 4-phosphate (1-16:0, 2-16:1) → 2 H+ + phosphate + 1-phosphatidyl-1D-myo-inositol (1-16:0, 2-16:1) in the endoplasmic reticulum membrane. PI 4-P phosphatase (1-16:0, 2-16:1), ER membrane (EC 3.1.3.-), no gene assigned. PMID 22345606. model.S(1281,1834) curated (PR #222)
- H2O + 1-phosphatidyl-1D-myo-inositol 4,5-bisphosphate (1-16:1, 2-16:1) → 2 H+ + phosphate + 1-phosphatidyl-1D-myo-inositol 4-phosphate (1-16:1, 2-16:1) in the endoplasmic reticulum membrane. PI 4,5-P2 phosphatase (1-16:1, 2-16:1), ER membrane (EC 3.1.3.36), encoded by INP54. PMID 22345606. model.S(1281,1883) curated (PR #222)
- H2O + 1-phosphatidyl-1D-myo-inositol 4-phosphate (1-16:1, 2-16:1) → 2 H+ + phosphate + 1-phosphatidyl-1D-myo-inositol (1-16:1, 2-16:1) in the endoplasmic reticulum membrane. PI 4-P phosphatase (1-16:1, 2-16:1), ER membrane (EC 3.1.3.-), no gene assigned. PMID 22345606. model.S(1281,1835) curated (PR #222)
- H2O + 1-phosphatidyl-1D-myo-inositol 4,5-bisphosphate (1-18:0, 2-16:1) → 2 H+ + phosphate + 1-phosphatidyl-1D-myo-inositol 4-phosphate (1-18:0, 2-16:1) in the endoplasmic reticulum membrane. PI 4,5-P2 phosphatase (1-18:0, 2-16:1), ER membrane (EC 3.1.3.36), encoded by INP54. PMID 22345606. model.S(1281,1884) curated (PR #222)
- H2O + 1-phosphatidyl-1D-myo-inositol 4-phosphate (1-18:0, 2-16:1) → 2 H+ + phosphate + 1-phosphatidyl-1D-myo-inositol (1-18:0, 2-16:1) in the endoplasmic reticulum membrane. PI 4-P phosphatase (1-18:0, 2-16:1), ER membrane (EC 3.1.3.-), encoded by SAC1. PMID 22345606. model.S(1281,1836) curated (PR #222)
- H2O + 1-phosphatidyl-1D-myo-inositol 4,5-bisphosphate (1-18:1, 2-16:1) → 2 H+ + phosphate + 1-phosphatidyl-1D-myo-inositol 4-phosphate (1-18:1, 2-16:1) in the endoplasmic reticulum membrane. PI 4,5-P2 phosphatase (1-18:1, 2-16:1), ER membrane (EC 3.1.3.36), encoded by INP54. PMID 22345606. model.S(1281,1885) curated (PR #222)
- H2O + 1-phosphatidyl-1D-myo-inositol 4-phosphate (1-18:1, 2-16:1) → 2 H+ + phosphate + 1-phosphatidyl-1D-myo-inositol (1-18:1, 2-16:1) in the endoplasmic reticulum membrane. PI 4-P phosphatase (1-18:1, 2-16:1), ER membrane (EC 3.1.3.-), encoded by SAC1. PMID 22345606. model.S(1281,1837) curated (PR #222)
- H2O + 1-phosphatidyl-1D-myo-inositol 4,5-bisphosphate (1-16:0, 2-18:1) → 2 H+ + phosphate + 1-phosphatidyl-1D-myo-inositol 4-phosphate (1-16:0, 2-18:1) in the endoplasmic reticulum membrane. PI 4,5-P2 phosphatase (1-16:0, 2-18:1), ER membrane (EC 3.1.3.36), encoded by INP54. PMID 22345606. model.S(1281,1886) curated (PR #222)
- H2O + 1-phosphatidyl-1D-myo-inositol 4-phosphate (1-16:0, 2-18:1) → 2 H+ + phosphate + 1-phosphatidyl-1D-myo-inositol (1-16:0, 2-18:1) in the endoplasmic reticulum membrane. PI 4-P phosphatase (1-16:0, 2-18:1), ER membrane (EC 3.1.3.-), encoded by SAC1. PMID 22345606. model.S(1281,1838) curated (PR #222)
- H2O + 1-phosphatidyl-1D-myo-inositol 4,5-bisphosphate (1-16:1, 2-18:1) → 2 H+ + phosphate + 1-phosphatidyl-1D-myo-inositol 4-phosphate (1-16:1, 2-18:1) in the endoplasmic reticulum membrane. PI 4,5-P2 phosphatase (1-16:1, 2-18:1), ER membrane (EC 3.1.3.36), encoded by INP54. PMID 22345606. model.S(1281,1887) curated (PR #222)
- H2O + 1-phosphatidyl-1D-myo-inositol 4-phosphate (1-16:1, 2-18:1) → 2 H+ + phosphate + 1-phosphatidyl-1D-myo-inositol (1-16:1, 2-18:1) in the endoplasmic reticulum membrane. PI 4-P phosphatase (1-16:1, 2-18:1), ER membrane (EC 3.1.3.-), encoded by SAC1. PMID 22345606. model.S(1281,1839) curated (PR #222)
- H2O + 1-phosphatidyl-1D-myo-inositol 4,5-bisphosphate (1-18:0, 2-18:1) → 2 H+ + phosphate + 1-phosphatidyl-1D-myo-inositol 4-phosphate (1-18:0, 2-18:1) in the endoplasmic reticulum membrane. PI 4,5-P2 phosphatase (1-18:0, 2-18:1), ER membrane (EC 3.1.3.36), encoded by INP54. PMID 22345606. model.S(1281,1888) curated (PR #222)
- H2O + 1-phosphatidyl-1D-myo-inositol 4-phosphate (1-18:0, 2-18:1) → 2 H+ + phosphate + 1-phosphatidyl-1D-myo-inositol (1-18:0, 2-18:1) in the endoplasmic reticulum membrane. PI 4-P phosphatase (1-18:0, 2-18:1), ER membrane (EC 3.1.3.-), encoded by SAC1. PMID 22345606. model.S(1281,1840) curated (PR #222)
- H2O + 1-phosphatidyl-1D-myo-inositol 4,5-bisphosphate (1-18:1, 2-18:1) → 2 H+ + phosphate + 1-phosphatidyl-1D-myo-inositol 4-phosphate (1-18:1, 2-18:1) in the endoplasmic reticulum membrane. PI 4,5-P2 phosphatase (1-18:1, 2-18:1), ER membrane (EC 3.1.3.36), encoded by INP54. PMID 22345606. model.S(1281,1889) curated (PR #222)
- H2O + 1-phosphatidyl-1D-myo-inositol 4-phosphate (1-18:1, 2-18:1) → 2 H+ + phosphate + 1-phosphatidyl-1D-myo-inositol (1-18:1, 2-18:1) in the endoplasmic reticulum membrane. PI 4-P phosphatase (1-18:1, 2-18:1), ER membrane (EC 3.1.3.-), encoded by SAC1. PMID 22345606. model.S(1281,1841) curated (PR #222)